SRR9222208.asm1 (Gibbons-Lab/2021_microbiome_course_data): Propanoate metabolism
Organism: an organism or community that the file does not name
4 reactions and 2 genes.
The model file names no subsystems; reactions are grouped by the subsystem or pathway that their identifiers have in BiGG, VMH, KEGG or MetaCyc, so a group may be only a fragment of its pathway.

- ATP + Propionate (n-C3:0) ⇌ Propionyladenylate + Diphosphate in the cytosol. APAT_1, encoded by k141_1319_35.
- CoA + Propionyladenylate ⇌ AMP + Propanoyl-CoA in the cytosol. PACPT_1, encoded by k141_1319_35.
- FAD + Propanoyl-CoA ⇌ FADH2 + Propenoyl-CoA in the cytosol. PPNDH2, encoded by k141_1139_63.
- CoA + (S)-Methylmalonate semialdehyde + NAD+ → CO2 + NADH + Propanoyl-CoA in the cytosol. (S)-Methylmalonate semialdehyde:NAD+ oxidoreductase (CoA-propanoylating) (EC 1.2.1.27), encoded by k141_1139_63.